525371.3 (emmamglass/ProbioticsAndWomensHealth): Folate biosynthesis
Organism: Pseudoroseomonas cervicalis ATCC 49957
15 reactions and 13 genes.
The model file names no subsystems; reactions are grouped by the subsystem or pathway that their identifiers have in BiGG, VMH, KEGG or MetaCyc, so a group may be only a fragment of its pathway.
The model names genes by KEGG entries, such as rmuc:FOB66_07485. These are probably homologs, not this organism's own genes.

1. Molybdenum Cofactor Biosynthesis Protein 1, EC 4.1.99.18
   H2O + GTP → 8-amino-2,12,12-trihydroxy-4,4a,5a,6,9,10,11,11a,12,12a-decahydro-[1,3,2]dioxaphosphinino[4',5':5,6]pyrano[3,2-g]pteridine 2-oxide + PPi + H+  (cytosol)
   Genes: rmuc:FOB66_07485 or mtuh:I917_06110

2. 7-carboxy-7-carbaguanine:ammonia ligase (ADP-forming), EC 6.3.4.20
   2-amino-4-oxo-4,7-dihydro-3H-pyrrolo[2,3-d]pyrimidine-5-carboxylate + ATP + NH3 → 7-Cyano-7-deazaguanine + H2O + ADP + Phosphate + H+  (cytosol)
   Genes: mno:Mnod_6745

3. Gtp 8,9-Hydrolase, EC 3.5.4.16
   H2O + GTP → Formamidopyrimidine nucleoside triphosphate + H+  (cytosol)
   Genes: acr:Acry_2660

4. Formamidopyrimidine Nucleoside Triphosphate Amidohydrolase, EC 3.5.4.16
   H2O + Formamidopyrimidine nucleoside triphosphate ⇌ 2,5-Diaminopyrimidine nucleoside triphosphate + Formate + H+  (cytosol)
   Genes: acr:Acry_2660

5. 2,5-Diaminopyrimidine Nucleoside Triphosphate Mutase, EC 3.5.4.16
   2,5-Diaminopyrimidine nucleoside triphosphate ⇌ 2,5-Diamino-6-(5'-triphosphoryl-3',4'-trihydroxy-2'-oxopentyl)- amino-4-oxopyrimidine  (cytosol)
   Genes: acr:Acry_2660

6. 2-Amino-4-Hydroxy-6-(Erythro-1,2,3-Trihydroxypropyl) Dihydropteridine Triphosphate Hydrolase, EC 3.5.4.16
   2,5-Diamino-6-(5'-triphosphoryl-3',4'-trihydroxy-2'-oxopentyl)- amino-4-oxopyrimidine → H2O + 7,8-Dihydroneopterin 3'-triphosphate  (cytosol)
   Genes: acr:Acry_2660

7. 2-Amino-4-Hydroxy-6-(Erythro-1,2,3-Trihydroxypropyl) Dihydropteridine Triphosphate Phosphohydrolase (Alkaline Optimum), EC 3.1.3.1
   7,8-Dihydroneopterin 3'-triphosphate + 3 H2O → Dihydroneopterin + 3 Phosphate + 2 H+  (cytosol)
   Genes: llm:llmg_1854 or bvv:BHK69_21415 or rhr:CKA34_18905

8. Dihydroneopterin Aldolase, EC 4.1.2.25
   Dihydroneopterin ⇌ Glycolaldehyde + 6-hydroxymethyl dihydropterin  (cytosol)
   Genes: ros:CTJ15_22285

9. 2-Amino-4-hydroxy-6-hydroxymethyl-7,8-dihydropteridine:4-, EC 2.5.1.15
   6-hydroxymethyl dihydropterin + ABEE ⇌ H2O + Dihydropteroate  (cytosol)
   Genes: rgi:RGI145_10705

10. 7,8-dihydrofolate synthetase, EC 6.3.2.12, 6.3.2.17
   Dihydropteroate + ATP + L-Glutamate → Dihydrofolate + ADP + Phosphate + H+  (cytosol)
   Genes: rgi:RGI145_19120

11. 2-amino-4-hydroxy-6-hydroxymethyldihydropteridine diphosphokinase, EC 2.7.6.3
   ATP + 6-hydroxymethyl dihydropterin ⇌ AMP + 2 H+ + 2-Amino-4-hydroxy-6-hydroxymethyl-7-8-dihydropteridinediphosphate  (cytosol)
   Genes: ros:CTJ15_08520

12. (2-amino-4-hydroxy-7,8-dihydropteridin-6-yl)methyl-diphosphate:4-aminobenzoate 2-amino-4-hydroxydihydropteridine-6-methenyltransferase, EC 2.5.1.15
   ABEE + 2-Amino-4-hydroxy-6-hydroxymethyl-7-8-dihydropteridinediphosphate → PPi + Dihydropteroate  (cytosol)
   Genes: rgi:RGI145_10705

13. 2-Amino-4-Hydroxy-6-(Erythro-1,2,3-Trihydroxypropyl) Dihydropteridine Triphosphate Lyase, EC 4.2.3.12
   7,8-Dihydroneopterin 3'-triphosphate ⇌ 6-Pyruvoyltetrahydropterin + Triphosphate  (cytosol)
   Genes: tti:THITH_08025

14. 7,8-Dihydroneopterin 3'-Triphosphate Acetaldehyde-Lyase (6-Carboxy-5,6,7,8-Tetrahydropterin And Triphosphate-Forming), EC 4.1.2.50
   H2O + 7,8-Dihydroneopterin 3'-triphosphate ⇌ 2-amino-4-oxo-3,4,5,6,7,8-hexahydropteridine-6-carboxylate + H+ + Acetaldehyde + Triphosphate  (cytosol)
   Genes: tti:THITH_08025

15. Dihydroneopterin triphosphate pyrophosphatase, EC 3.6.1.-, 3.6.1.67
   H2O + 7,8-Dihydroneopterin 3'-triphosphate → Dihydroneopterin phosphate + PPi + H+  (cytosol)
   Genes: tci:A7K98_10780